Cysteine and methionine metabolism in Flavisolibacter ginsengisoli
Subsystem of 462367.0 (lanl/friendlyNets), a genome-scale metabolic model of Flavisolibacter ginsengisoli. It holds 13 reactions and 20 genes.
The model file names no subsystems; reactions are grouped by the subsystem or pathway that their identifiers have in BiGG, VMH, KEGG or MetaCyc, so a group may be only a fragment of its pathway.

- Acetyl-CoA + L-Serine -> CoA + O-Acetyl-L-serine in the cytosol. acetyl-CoA:L-serine O-acetyltransferase (EC 2.3.1.30), encoded by SHE32882.1.
- H2S + O-Acetyl-L-serine -> Acetate + L-Cysteine in the cytosol. O3-acetyl-L-serine:hydrogen-sulfide 2-amino-2-carboxyethyltransferase (EC 2.5.1.47, 2.5.1.65), encoded by SHE32843.1.
- H2O + L-Cysteine -> NH3 + Pyruvate + H+ + H2S in the cytosol. L-Cysteine hydrogen-sulfide-lyase (deaminating; pyruvate-forming) (EC 4.1.99.1, 4.4.1.1, 4.4.1.28), encoded by SHF25497.1 or SHF91790.1.
- O-Succinyl-L-homoserine + H2S -> Succinate + Homocysteine in the cytosol. O4-succinyl-L-homoserine:hydrogen sulfide S-(3-amino-3-carboxypropyl)transferase (EC 2.5.1.-, 2.5.1.48), encoded by SHE32548.1 or SHF25472.1 or SHF89362.1 or SHE72640.1.
- L-Cysteine + O-Succinyl-L-homoserine <-> Succinate + H+ + (2R)-2-azaniumyl-4-{[(2R)-2-azaniumyl-2-carboxylatoethyl]sulfanyl}butanoate in the cytosol. O-Succinyl-L-homoserine succinate-lyase (adding cysteine) (EC 2.5.1.48, 4.2.99.9), encoded by SHE32548.1 or SHF25472.1 or SHF89362.1 or SHE72640.1.
- Homocysteine + 5-Methyltetrahydrofolate <-> L-Methionine + Tetrahydrofolate in the cytosol. 5-Methyltetrahydrofolate:L-homocysteine S-methyltransferase (EC 2.1.1.13), encoded by SHF74553.1 or SHF74497.1.
- L-Methionine + H2O + ATP -> S-Adenosyl-L-methionine + Phosphate + PPi + H+ in the cytosol. ATP:L-methionine S-adenosyltransferase (EC 2.5.1.6), encoded by SHE92224.1.
- H2O + L-Methionine + trdox <-> L-Methionine S-oxide + trdrd in the cytosol. L-methionine:oxidized-thioredoxin S-oxidoreductase (EC 1.8.4.13, 1.8.4.14), encoded by SHE31282.1 or SHF08218.1.
- O-Acetyl-L-homoserine + H2S2O3 + trdrd -> Acetate + H+ + Sulfite + Homocysteine + trdox in the cytosol. O-acetyl-L-homoserine acetate-lyase (L-homocysteine forming), encoded by SHE32548.1 or SHF25472.1 or SHF89362.1 or SHE72640.1.
- H2O + S-Adenosyl-homocysteine <-> Homocysteine + Adenosine in the cytosol. S-Adenosyl-L-homocysteine hydrolase (EC 3.3.1.1), encoded by SHE36350.1.
- H2S + O-Acetyl-L-homoserine -> Acetate + Homocysteine in the cytosol. O-acetyl-L-homoserine:hydrogen sulfide S-(3-amino-3-carboxypropyl)transferase (EC 2.5.1.49, 4.2.99.10), encoded by SHE32548.1 or SHF25472.1 or SHF89362.1 or SHE72640.1.
- 2-Oxoglutarate + L-Cysteine <-> Mercaptopyruvate + L-Glutamate in the cytosol. L-Cysteine:2-oxoglutarate aminotransferase (EC 2.6.1.1, 2.6.1.3), encoded by SHF46460.1 or SHF22369.1 or SHF53262.1 or SHE86950.1.
- Acetyl-CoA + L-Homoserine -> CoA + O-Acetyl-L-homoserine in the cytosol. Acetyl-CoA:L-homoserine O-acetyltransferase (EC 2.3.1.31), encoded by SHE32591.1 or SHF25441.1.